One subsystem of AGORA2 Streptococcus pneumoniae GA19690, a genome-scale metabolic model of Streptococcus pneumoniae GA19690, version 2.01: 4 reactions and 2 genes.

reaction | equation | compartment | EC | gene rule | PMID
L-Glutamate 5-Semialdehyde Dehydratase (Spontaneous) | L-Glutamate 5-semialdehyde → 1-Pyrroline-5-carboxylate + H2O + H+ | cytosol | - | - | -
ornithine carbamoyltransferase | Carbamoyl phosphate + Ornithine ⇌ L-citrulline + H+ + phosphate | cytosol | 2.1.3.3 | 760800.3.802_21.peg | -
Ornithine Decarboxylase | H+ + Ornithine → CO2 + Putrescine | cytosol | 4.1.1.17 | - | -
Spermidine Synthase | S-Adenosylmethioninamine + Putrescine → 5-Methylthioadenosine + H+ + Spermidine | cytosol | 2.5.1.16 | SPAR59_RS07780 | -

Genes: 760800.3.802_21.peg, SPAR59_RS07780

Subsystem: Urea cycle